Alcanivorax-pacificus (paromita98/RECONSTRUCTION-OF-GENOME-SCALE-METABOLIC-MODEL): diacylglycerol biosynthesis (PUFA enrichment in oilseed)
Organism: Isoalcanivorax pacificus
4 reactions.

- 1,2-Diacyl-sn-glycerol + CDPcholine → H+ + CMP + Lecithin in the cytosol. CDP-choline:1,2-diacyl-sn-glycerol cholinephosphotransferase (EC 2.7.8.2, 2.7.8.16), no gene assigned. KEGG R01321; MetaNetX MNXR106923.
- CDPcholine + 1-Alkyl-2-acetyl-sn-glycerol ⇌ H+ + CMP + 2-Acetyl-1-alkyl-sn-glycero-3-phosphocholine in the cytosol. CDP-choline:1-alkyl-2-acetylglycerol cholinephosphotransferase (EC 2.7.8.2, 2.7.8.16), no gene assigned. KEGG R04321; MetaNetX MNXR108810.
- 1,2-Diacyl-sn-glycerol + CMP-2-trimethylaminoethylphosphonate ⇌ H+ + CMP + Diacylglyceryl-2-trimethylaminoethylphosphonate in the cytosol. CMP-N-trimethyl-2-aminoethylphosphonate:1,2-diacylglycerol cholinephosphotransferase (EC 2.7.8.2, 2.7.8.16), no gene assigned. KEGG R04922; MetaNetX MNXR109221.
- CDPcholine + 1-Alkyl-2-acylglycerol ⇌ H+ + CMP + 1-Radyl-2-acyl-sn-glycero-3-phosphocholine in the cytosol. rxn07266 (EC 2.7.8.2, 2.7.8.16), no gene assigned. MetaNetX MNXR95531.